One subsystem of KBase model GCF_000473995.1, a genome-scale metabolic model of Clostridium saccharobutylicum DSM 13864: 6 reactions and 2 genes.
The model file names no subsystems; reactions are grouped by the subsystem or pathway that their identifiers have in BiGG, VMH, KEGG or MetaCyc, so a group may be only a fragment of its pathway.

- Acetyl-CoA + Hexanoyl-CoA ⇌ CoA + 3-Oxooctanoyl-CoA in the cytosol. Hexanoyl-CoA:acetyl-CoA C-acyltransferase (EC 2.3.1.16), encoded by CLSA_RS13575.
- Acetyl-CoA + Octanoyl-CoA ⇌ CoA + 3-Oxodecanoyl-CoA in the cytosol. Octanoyl-CoA:acetyl-CoA C-acyltransferase (EC 2.3.1.16), encoded by CLSA_RS13575.
- Acetyl-CoA + Myristoyl-CoA ⇌ CoA + 3-Oxopalmitoyl-CoA in the cytosol. myristoyl-CoA:acetylCoA C-myristoyltransferase (EC 2.3.1.155, 2.3.1.16), encoded by CLSA_RS13575.
- Acetyl-CoA + Decanoyl-CoA ⇌ CoA + 3-Oxododecanoyl-CoA in the cytosol. Decanoyl-CoA:acetyl-CoA C-acyltransferase (EC 2.3.1.16), encoded by CLSA_RS13575.
- Acetyl-CoA + Butyryl-CoA ⇌ CoA + 3-Oxohexanoyl-CoA in the cytosol. butanoyl-CoA:acetyl-CoA C-butanoyltransferase (EC 2.3.1.16, 2.3.1.9), encoded by CLSA_RS13575 or (CLSA_RS02475 and CLSA_RS13575).
- Acetyl-CoA + Lauroyl-CoA ⇌ CoA + 3-Oxotetradecanoyl-CoA in the cytosol. Lauroyl-CoA:acetyl-CoA C-acyltransferase (EC 2.3.1.16), encoded by CLSA_RS13575.

Subsystem: Fatty acid elongation